One subsystem of output_pathwaytools_HS (PaulineGHG/aucomana), a genome-scale metabolic model of an organism or community that the file does not name: 3 reactions and 5 genes.

1. glycine dehydrogenase (decarboxylating)
   glycine + H+ + a [glycine-cleavage complex H protein] N6-[(R)-lipoyl]-L-lysine <-> a [glycine-cleavage complex H protein] N6-aminomethyldihydrolipoyl-L-lysine + CO2  (cytosol)
   Genes: (CP000802_1_3058) or (CP000802_1_3057)

2. glycine cleavage system H protein
   a [glycine-cleavage complex H protein] N6-aminomethyldihydrolipoyl-L-lysine + a tetrahydrofolate <-> a [glycine-cleavage complex H protein] N6-dihydrolipoyl-L-lysine + a 5,10-methylenetetrahydrofolate + ammonium  (cytosol)
   Genes: (CP000802_1_3058) or (CP000802_1_3059)

3. glycine cleavage system H protein
   a [glycine-cleavage complex H protein] N6-dihydrolipoyl-L-lysine + NAD+ <-> a [glycine-cleavage complex H protein] N6-[(R)-lipoyl]-L-lysine + NADH + H+  (cytosol)
   Genes: (CP000802_1_3058) or (CP000802_1_0120) or (CP000802_1_0117)

Subsystem: glycine biosynthesis II